Amino sugar and nucleotide sugar metabolism in Haemophilus influenzae Rd KW20
Subsystem of KBase model GCF_000027305.1, a genome-scale metabolic model of Haemophilus influenzae Rd KW20. It holds 12 reactions and 12 genes.
The model file names no subsystems; reactions are grouped by the subsystem or pathway that their identifiers have in BiGG, VMH, KEGG or MetaCyc, so a group may be only a fragment of its pathway.

1. N-Acetylneuraminate pyruvate-lyase (N-acetyl-D-mannosamine-forming), EC 2.7.1.59, 4.1.3.3, 4.2.1.66
   Neu5Ac <=> Pyruvate + N-Acetyl-D-mannosamine  (cytosol)
   Genes: HI0142
   KEGG R01811

2. ATP:N-acyl-D-mannosamine 6-phosphotransferase, EC 2.7.1.60
   ATP + N-Acetyl-D-mannosamine <=> ADP + H+ + N-Acetylmannosamine 6-phosphate  (cytosol)
   Genes: HI0144
   KEGG R02705

3. N-Acetyl-D-glucosamine 6-phosphate 2-epimerase, EC 5.1.3.9
   N-Acetyl-D-glucosamine 6-phosphate <=> N-Acetylmannosamine 6-phosphate  (cytosol)
   Genes: HI0145
   KEGG R02087

4. CTP:N-acetylneuraminate cytidylyltransferase, EC 2.7.7.43
   CTP + Neu5Ac => PPi + H+ + CMP-N-acetylneuraminate  (cytosol)
   Genes: HI1279
   KEGG R01117

5. N-Acetyl-D-glucosamine-6-phosphate amidohydrolase, EC 3.5.1.25
   H2O + N-Acetyl-D-glucosamine 6-phosphate <=> Acetate + D-Glucosamine phosphate  (cytosol)
   Genes: HI0140
   KEGG R02059

6. D-glucosamine-6-phosphate aminohydrolase (ketol isomerizing), EC 3.5.99.6
   H2O + D-Glucosamine phosphate => NH3 + D-fructose-6-phosphate  (cytosol)
   Genes: HI0141
   KEGG R00765

7. D-Glucosamine 1-phosphate 1,6-phosphomutase, EC 5.4.2.10
   D-Glucosamine1-phosphate <=> D-Glucosamine phosphate  (cytosol)
   Genes: HI1337 and HI1463
   KEGG R02060

8. UDP-N-acetylmuramate:NADP+ oxidoreductase, EC 1.1.1.158, 1.3.1.98
   NADP + UDP-MurNAc <=> NADPH + H+ + UDP-N-acetylglucosamine enolpyruvate  (cytosol)
   Genes: HI0268
   KEGG R03192

9. Phosphoenolpyruvate:UDP-N-acetyl-D-glucosamine 1-carboxyvinyl-transferase, EC 2.5.1.7
   UDP-N-acetylglucosamine + Phosphoenolpyruvate <=> Phosphate + UDP-N-acetylglucosamine enolpyruvate  (cytosol)
   Genes: HI1081
   KEGG R00660

10. Acetyl-CoA:D-glucosamine-1-phosphate N-acetyltransferase, EC 2.3.1.157
   Acetyl-CoA + D-Glucosamine1-phosphate => CoA + H+ + N-Acetyl-D-glucosamine1-phosphate  (cytosol)
   Genes: HI0642
   KEGG R05332

11. UTP:N-acetyl-alpha-D-glucosamine-1-phosphate uridylyltransferase, EC 2.7.7.23
   UTP + N-Acetyl-D-glucosamine1-phosphate <=> PPi + UDP-N-acetylglucosamine  (cytosol)
   Genes: HI0642
   KEGG R00416

12. UDP-N-acetyl-D-glucosamine 4-epimerase, EC 5.1.3.2, 5.1.3.7
   UDP-N-acetylglucosamine <=> UDP-N-acetyl-D-galactosamine  (cytosol)
   Genes: HI0351
   KEGG R00418

Genes: HI0142, HI1279, HI0351, HI0140, HI0144, HI0141, HI0145, HI0268, HI1081, HI0642, HI1337, HI1463